A KEGG organism pathway
Organism: Nocardioides sp. JQ2195 (Prokaryotes > Bacteria > Actinomycetota > Nocardioides)
Projected from a reference pathway through KEGG orthologs, so not all of it need apply to this organism.
Only part of this genome's gene assignments is listed here. (part 1 of 6)

Reaction sequence 1 (genes listed for only part of it)
Step 1: Palmitoyl-CoA <=> trans-Hexadec-2-enoyl-CoA. Palmitoyl-CoA + FAD <=> trans-Hexadec-2-enoyl-CoA + FADH2 (R01279, EC 1.3.3.6, 1.3.8.8). Catalysed by acyl-CoA oxidase: ncot_17610; long-chain-acyl-CoA dehydrogenase: ncot_03890.
Step 2: trans-Hexadec-2-enoyl-CoA <=> (S)-3-Hydroxyhexadecanoyl-CoA. (S)-3-Hydroxyhexadecanoyl-CoA <=> trans-Hexadec-2-enoyl-CoA + H2O (R04738, EC 4.2.1.17). Catalysed by enoyl-CoA hydratase: ncot_12835; 3-hydroxyacyl-CoA dehydrogenase / enoyl-CoA hydratase / 3-hydroxybutyryl-CoA epimerase: ncot_18365.
Step 3: (S)-3-Hydroxyhexadecanoyl-CoA <=> 3-Oxopalmitoyl-CoA. (S)-3-Hydroxyhexadecanoyl-CoA + NAD+ <=> 3-Oxopalmitoyl-CoA + NADH + H+ (R04737, EC 1.1.1.35). Catalysed by 3-hydroxyacyl-CoA dehydrogenase / enoyl-CoA hydratase / 3-hydroxybutyryl-CoA epimerase: ncot_18365.
Step 4: 3-Oxopalmitoyl-CoA <=> Tetradecanoyl-CoA + Acetyl-CoA. Reaction R03991.
Step 5: Tetradecanoyl-CoA <=> trans-Tetradec-2-enoyl-CoA. Tetradecanoyl-CoA + FAD <=> trans-Tetradec-2-enoyl-CoA + FADH2 (R03990, EC 1.3.3.6, 1.3.8.8). Catalysed by acyl-CoA oxidase: ncot_17610; long-chain-acyl-CoA dehydrogenase: ncot_03890.
Step 6: trans-Tetradec-2-enoyl-CoA <=> (S)-3-Hydroxytetradecanoyl-CoA. (S)-3-Hydroxytetradecanoyl-CoA <=> trans-Tetradec-2-enoyl-CoA + H2O (R04740, EC 4.2.1.17). Catalysed by enoyl-CoA hydratase: ncot_12835; 3-hydroxyacyl-CoA dehydrogenase / enoyl-CoA hydratase / 3-hydroxybutyryl-CoA epimerase: ncot_18365.
Step 7: (S)-3-Hydroxytetradecanoyl-CoA <=> 3-Oxotetradecanoyl-CoA. (S)-3-Hydroxytetradecanoyl-CoA + NAD+ <=> 3-Oxotetradecanoyl-CoA + NADH (R04739, EC 1.1.1.35). Catalysed by 3-hydroxyacyl-CoA dehydrogenase / enoyl-CoA hydratase / 3-hydroxybutyryl-CoA epimerase: ncot_18365.
Step 8: 3-Oxotetradecanoyl-CoA <=> Lauroyl-CoA + Acetyl-CoA. Reaction R03858.
Step 9: Lauroyl-CoA <=> 2-trans-Dodecenoyl-CoA. Lauroyl-CoA + FAD <=> 2-trans-Dodecenoyl-CoA + FADH2 (R03857, EC 1.3.3.6, 1.3.8.8). Catalysed by acyl-CoA oxidase: ncot_17610; long-chain-acyl-CoA dehydrogenase: ncot_03890.
Step 10: 2-trans-Dodecenoyl-CoA <=> (S)-3-Hydroxydodecanoyl-CoA. (S)-3-Hydroxydodecanoyl-CoA <=> 2-trans-Dodecenoyl-CoA + H2O (R04170, EC 4.2.1.17). Catalysed by enoyl-CoA hydratase: ncot_12835; 3-hydroxyacyl-CoA dehydrogenase / enoyl-CoA hydratase / 3-hydroxybutyryl-CoA epimerase: ncot_18365.
Step 11: (S)-3-Hydroxydodecanoyl-CoA <=> 3-Oxododecanoyl-CoA. (S)-3-Hydroxydodecanoyl-CoA + NAD+ <=> 3-Oxododecanoyl-CoA + NADH + H+ (R04741, EC 1.1.1.35). Catalysed by 3-hydroxyacyl-CoA dehydrogenase / enoyl-CoA hydratase / 3-hydroxybutyryl-CoA epimerase: ncot_18365.
Step 12: 3-Oxododecanoyl-CoA <=> Decanoyl-CoA + Acetyl-CoA. Reaction R04742.
Step 13: Decanoyl-CoA <=> trans-Dec-2-enoyl-CoA. Decanoyl-CoA + FAD <=> trans-Dec-2-enoyl-CoA + FADH2 (R04754, EC 1.3.3.6, 1.3.8.8). Catalysed by acyl-CoA oxidase: ncot_17610; long-chain-acyl-CoA dehydrogenase: ncot_03890.
Step 14: trans-Dec-2-enoyl-CoA <=> (S)-Hydroxydecanoyl-CoA. (S)-Hydroxydecanoyl-CoA <=> trans-Dec-2-enoyl-CoA + H2O (R04744, EC 4.2.1.17). Catalysed by enoyl-CoA hydratase: ncot_12835; 3-hydroxyacyl-CoA dehydrogenase / enoyl-CoA hydratase / 3-hydroxybutyryl-CoA epimerase: ncot_18365.
Step 15: (S)-Hydroxydecanoyl-CoA <=> 3-Oxodecanoyl-CoA. Reaction R04743.
Step 16: 3-Oxodecanoyl-CoA <=> Octanoyl-CoA + Acetyl-CoA. Reaction R03778.
Step 17: Octanoyl-CoA <=> trans-Oct-2-enoyl-CoA. Octanoyl-CoA + FAD <=> trans-Oct-2-enoyl-CoA + FADH2 (R03777, EC 1.3.3.6, 1.3.8.8). Catalysed by acyl-CoA oxidase: ncot_17610; long-chain-acyl-CoA dehydrogenase: ncot_03890.
Step 18: trans-Oct-2-enoyl-CoA <=> (S)-3-Hydroxyoctanoyl-CoA. (S)-3-Hydroxyoctanoyl-CoA <=> trans-Oct-2-enoyl-CoA + H2O (R04746, EC 4.2.1.17). Catalysed by enoyl-CoA hydratase: ncot_12835; 3-hydroxyacyl-CoA dehydrogenase / enoyl-CoA hydratase / 3-hydroxybutyryl-CoA epimerase: ncot_18365.
Step 19: (S)-3-Hydroxyoctanoyl-CoA <=> 3-Oxooctanoyl-CoA. (S)-3-Hydroxyoctanoyl-CoA + NAD+ <=> 3-Oxooctanoyl-CoA + NADH + H+ (R04745, EC 1.1.1.35). Catalysed by 3-hydroxyacyl-CoA dehydrogenase / enoyl-CoA hydratase / 3-hydroxybutyryl-CoA epimerase: ncot_18365.
Step 20: 3-Oxooctanoyl-CoA <=> Hexanoyl-CoA + Acetyl-CoA. Reaction R04747.
Step 21: Hexanoyl-CoA <=> trans-Hex-2-enoyl-CoA. Hexanoyl-CoA + FAD <=> trans-Hex-2-enoyl-CoA + FADH2 (R04751, EC 1.3.3.6, 1.3.8.8). Catalysed by acyl-CoA oxidase: ncot_17610; long-chain-acyl-CoA dehydrogenase: ncot_03890.
Step 22: trans-Hex-2-enoyl-CoA <=> (S)-Hydroxyhexanoyl-CoA. (S)-Hydroxyhexanoyl-CoA <=> trans-Hex-2-enoyl-CoA + H2O (R04749, EC 4.2.1.17). Catalysed by enoyl-CoA hydratase: ncot_12835; 3-hydroxyacyl-CoA dehydrogenase / enoyl-CoA hydratase / 3-hydroxybutyryl-CoA epimerase: ncot_18365.
Step 23: (S)-Hydroxyhexanoyl-CoA <=> 3-Oxohexanoyl-CoA. (S)-Hydroxyhexanoyl-CoA + NAD+ <=> 3-Oxohexanoyl-CoA + NADH + H+ (R04748, EC 1.1.1.35). Catalysed by 3-hydroxyacyl-CoA dehydrogenase / enoyl-CoA hydratase / 3-hydroxybutyryl-CoA epimerase: ncot_18365.
Step 24: 3-Oxohexanoyl-CoA <=> Butanoyl-CoA + Acetyl-CoA. Reaction R01177.
Step 25: Butanoyl-CoA <=> Crotonoyl-CoA. Butanoyl-CoA + FAD <=> FADH2 + Crotonoyl-CoA (R01175, EC 1.3.3.6). Catalysed by acyl-CoA oxidase: ncot_17610.
Step 26: Crotonoyl-CoA <=> (S)-3-Hydroxybutanoyl-CoA. (S)-3-Hydroxybutanoyl-CoA <=> Crotonoyl-CoA + H2O (R03026, EC 4.2.1.17). Catalysed by enoyl-CoA hydratase: ncot_12835; 3-hydroxyacyl-CoA dehydrogenase / enoyl-CoA hydratase / 3-hydroxybutyryl-CoA epimerase: ncot_18365.
Step 27: (S)-3-Hydroxybutanoyl-CoA <=> Acetoacetyl-CoA. (S)-3-Hydroxybutanoyl-CoA + NAD+ <=> Acetoacetyl-CoA + NADH + H+ (R01975, EC 1.1.1.35). Catalysed by 3-hydroxyacyl-CoA dehydrogenase / enoyl-CoA hydratase / 3-hydroxybutyryl-CoA epimerase: ncot_18365.
Step 28: Acetoacetyl-CoA <=> Acetyl-CoA. Reaction R00238.

Reaction sequence 2
Step 1: 5-Phospho-alpha-D-ribose 1-diphosphate + L-Glutamine <=> 5-Phosphoribosylamine. 5-Phosphoribosylamine + Diphosphate + L-Glutamate <=> L-Glutamine + 5-Phospho-alpha-D-ribose 1-diphosphate + H2O (R01072, EC 2.4.2.14). Catalysed by amidophosphoribosyltransferase: ncot_01675.
Step 2: 5-Phosphoribosylamine <=> 5'-Phosphoribosylglycinamide. ATP + 5-Phosphoribosylamine + Glycine <=> ADP + Orthophosphate + 5'-Phosphoribosylglycinamide (R04144, EC 6.3.4.13). Catalysed by phosphoribosylamine---glycine ligase: purD (ncot_01535).
Step 3: 5'-Phosphoribosylglycinamide <=> 5'-Phosphoribosyl-N-formylglycinamide. 10-Formyltetrahydrofolate + 5'-Phosphoribosylglycinamide <=> Tetrahydrofolate + 5'-Phosphoribosyl-N-formylglycinamide (R04325, EC 2.1.2.2). Catalysed by phosphoribosylglycinamide formyltransferase 1: ncot_04015.
Step 4: 5'-Phosphoribosyl-N-formylglycinamide <=> 2-(Formamido)-N1-(5'-phosphoribosyl)acetamidine. ATP + 5'-Phosphoribosyl-N-formylglycinamide + L-Glutamine + H2O <=> ADP + Orthophosphate + 2-(Formamido)-N1-(5'-phosphoribosyl)acetamidine + L-Glutamate (R04463, EC 6.3.5.3). Catalysed by phosphoribosylformylglycinamidine synthase subunit PurS: purS (ncot_01585); phosphoribosylformylglycinamidine synthase subunit PurQ / glutaminase: purQ (ncot_01590); phosphoribosylformylglycinamidine synthase subunit PurL: purL (ncot_01605).
Step 5: 2-(Formamido)-N1-(5'-phosphoribosyl)acetamidine <=> Aminoimidazole ribotide. ATP + 2-(Formamido)-N1-(5'-phosphoribosyl)acetamidine <=> ADP + Orthophosphate + Aminoimidazole ribotide (R04208, EC 6.3.3.1). Catalysed by phosphoribosylformylglycinamidine cyclo-ligase: ncot_01680.
Step 6: Aminoimidazole ribotide <=> 5-Carboxyamino-1-(5-phospho-D-ribosyl)imidazole. ATP + Aminoimidazole ribotide + HCO3- <=> ADP + Orthophosphate + 5-Carboxyamino-1-(5-phospho-D-ribosyl)imidazole (R07404, EC 6.3.4.18). Catalysed by 5-(carboxyamino)imidazole ribonucleotide synthase: ncot_04390.
Step 7: 5-Carboxyamino-1-(5-phospho-D-ribosyl)imidazole <=> 1-(5-Phospho-D-ribosyl)-5-amino-4-imidazolecarboxylate (R07405, EC 5.4.99.18). Catalysed by 5-(carboxyamino)imidazole ribonucleotide mutase: purE (ncot_04395).
Step 8: 1-(5-Phospho-D-ribosyl)-5-amino-4-imidazolecarboxylate <=> 1-(5'-Phosphoribosyl)-5-amino-4-(N-succinocarboxamide)-imidazole. ATP + 1-(5-Phospho-D-ribosyl)-5-amino-4-imidazolecarboxylate + L-Aspartate <=> ADP + Orthophosphate + 1-(5'-Phosphoribosyl)-5-amino-4-(N-succinocarboxamide)-imidazole (R04591, EC 6.3.2.6). Catalysed by phosphoribosylaminoimidazole-succinocarboxamide synthase: ncot_01560.
Step 9: 1-(5'-Phosphoribosyl)-5-amino-4-(N-succinocarboxamide)-imidazole <=> 1-(5'-Phosphoribosyl)-5-amino-4-imidazolecarboxamide. 1-(5'-Phosphoribosyl)-5-amino-4-(N-succinocarboxamide)-imidazole <=> Fumarate + 1-(5'-Phosphoribosyl)-5-amino-4-imidazolecarboxamide (R04559, EC 4.3.2.2). Catalysed by adenylosuccinate lyase: ncot_01540.
Step 10: 1-(5'-Phosphoribosyl)-5-amino-4-imidazolecarboxamide <=> 1-(5'-Phosphoribosyl)-5-formamido-4-imidazolecarboxamide. 10-Formyltetrahydrofolate + 1-(5'-Phosphoribosyl)-5-amino-4-imidazolecarboxamide <=> Tetrahydrofolate + 1-(5'-Phosphoribosyl)-5-formamido-4-imidazolecarboxamide (R04560, EC 2.1.2.3). Catalysed by phosphoribosylaminoimidazolecarboxamide formyltransferase / IMP cyclohydrolase: purH (ncot_04020).
Step 11: 1-(5'-Phosphoribosyl)-5-formamido-4-imidazolecarboxamide <=> IMP. IMP + H2O <=> 1-(5'-Phosphoribosyl)-5-formamido-4-imidazolecarboxamide (R01127, EC 3.5.4.10). Catalysed by phosphoribosylaminoimidazolecarboxamide formyltransferase / IMP cyclohydrolase: purH.

Reaction sequence 3
Step 1: L-Aspartate <=> 4-Phospho-L-aspartate. ATP + L-Aspartate <=> ADP + 4-Phospho-L-aspartate (R00480, EC 2.7.2.4). Catalysed by aspartate kinase: ncot_18025.
Step 2: 4-Phospho-L-aspartate <=> L-Aspartate 4-semialdehyde. L-Aspartate 4-semialdehyde + Orthophosphate + NADP+ <=> 4-Phospho-L-aspartate + NADPH + H+ (R02291, EC 1.2.1.11). Catalysed by aspartate-semialdehyde dehydrogenase: ncot_18020.
Step 3: L-Aspartate 4-semialdehyde <=> (2S,4S)-4-Hydroxy-2,3,4,5-tetrahydrodipicolinate. L-Aspartate 4-semialdehyde + Pyruvate <=> (2S,4S)-4-Hydroxy-2,3,4,5-tetrahydrodipicolinate + H2O (R10147, EC 4.3.3.7). Catalysed by 4-hydroxy-tetrahydrodipicolinate synthase: dapA (ncot_10820).
Step 4: (2S,4S)-4-Hydroxy-2,3,4,5-tetrahydrodipicolinate <=> 2,3,4,5-Tetrahydrodipicolinate. 2,3,4,5-Tetrahydrodipicolinate + NAD+ + H2O <=> (2S,4S)-4-Hydroxy-2,3,4,5-tetrahydrodipicolinate + NADH + H+ (R04198, EC 1.17.1.8). Catalysed by 4-hydroxy-tetrahydrodipicolinate reductase: ncot_06395. Alternatively: 2,3,4,5-Tetrahydrodipicolinate + NADP+ + H2O <=> (2S,4S)-4-Hydroxy-2,3,4,5-tetrahydrodipicolinate + NADPH + H+ (R04199, EC 1.17.1.8). Catalysed by 4-hydroxy-tetrahydrodipicolinate reductase: ncot_06395.
Step 5: 2,3,4,5-Tetrahydrodipicolinate <=> N-Succinyl-2-L-amino-6-oxoheptanedioate. Succinyl-CoA + 2,3,4,5-Tetrahydrodipicolinate + H2O <=> CoA + N-Succinyl-2-L-amino-6-oxoheptanedioate (R04365, EC 2.3.1.117). Catalysed by 2,3,4,5-tetrahydropyridine-2,6-dicarboxylate N-succinyltransferase: dapD (ncot_14605).
Step 6: N-Succinyl-2-L-amino-6-oxoheptanedioate <=> N-Succinyl-LL-2,6-diaminoheptanedioate. N-Succinyl-LL-2,6-diaminoheptanedioate + 2-Oxoglutarate <=> N-Succinyl-2-L-amino-6-oxoheptanedioate + L-Glutamate (R04475, EC 2.6.1.17). Catalysed by acetylornithine/N-succinyldiaminopimelate aminotransferase: ncot_13725; N-succinyldiaminopimelate aminotransferase: ncot_01435.
Step 7: N-Succinyl-LL-2,6-diaminoheptanedioate <=> LL-2,6-Diaminoheptanedioate. N-Succinyl-LL-2,6-diaminoheptanedioate + H2O <=> Succinate + LL-2,6-Diaminoheptanedioate (R02734, EC 3.5.1.18). Catalysed by succinyl-diaminopimelate desuccinylase: ncot_14590.
Step 8: LL-2,6-Diaminoheptanedioate <=> meso-2,6-Diaminoheptanedioate (R02735, EC 5.1.1.7). Catalysed by diaminopimelate epimerase: ncot_16295.
Step 9: meso-2,6-Diaminoheptanedioate <=> L-Lysine. meso-2,6-Diaminoheptanedioate <=> L-Lysine + CO2 (R00451, EC 4.1.1.20). Catalysed by diaminopimelate decarboxylase: lysA (ncot_13160).

Reaction sequence 4 (genes listed for only part of it)
Step 1: Pyruvate <=> (S)-2-Acetolactate. (S)-2-Acetolactate + CO2 <=> 2 Pyruvate (R00226, EC 2.2.1.6). Catalysed by acetolactate synthase I/III small subunit: ilvN (ncot_05545).
Step 2: (S)-2-Acetolactate <=> 3-Hydroxy-3-methyl-2-oxobutanoic acid (R05071, EC 1.1.1.86). Catalysed by ketol-acid reductoisomerase: ilvC (ncot_05550).
Step 3: 3-Hydroxy-3-methyl-2-oxobutanoic acid => (R)-2,3-Dihydroxy-3-methylbutanoate. (R)-2,3-Dihydroxy-3-methylbutanoate + NADP+ <=> 3-Hydroxy-3-methyl-2-oxobutanoic acid + NADPH + H+ (R04440, EC 1.1.1.86). Catalysed by ketol-acid reductoisomerase: ilvC.
  Alternative to steps 2-3: (S)-2-Acetolactate => (R)-2,3-Dihydroxy-3-methylbutanoate. (R)-2,3-Dihydroxy-3-methylbutanoate + NADP+ <=> (S)-2-Acetolactate + NADPH + H+ (R04439, EC 1.1.1.86). Catalysed by ketol-acid reductoisomerase: ilvC.
Step 4: (R)-2,3-Dihydroxy-3-methylbutanoate <=> 3-Methyl-2-oxobutanoic acid. (R)-2,3-Dihydroxy-3-methylbutanoate <=> 3-Methyl-2-oxobutanoic acid + H2O (R04441, EC 4.2.1.9). Catalysed by dihydroxy-acid dehydratase: ilvD (ncot_05465).
Step 5: 3-Methyl-2-oxobutanoic acid <=> L-Valine. Reaction R01214.
Step 6: New starting compound: 2-Oxobutanoate <=> (S)-2-Aceto-2-hydroxybutanoate. Pyruvate + 2-Oxobutanoate <=> (S)-2-Aceto-2-hydroxybutanoate + CO2 (R08648, EC 2.2.1.6). Catalysed by acetolactate synthase I/III small subunit: ilvN.
Step 7: (S)-2-Aceto-2-hydroxybutanoate <=> (R)-3-Hydroxy-3-methyl-2-oxopentanoate (R05069, EC 1.1.1.86). Catalysed by ketol-acid reductoisomerase: ilvC.
Step 8: (R)-3-Hydroxy-3-methyl-2-oxopentanoate => (R)-2,3-Dihydroxy-3-methylpentanoate. (R)-2,3-Dihydroxy-3-methylpentanoate + NADP+ <=> (R)-3-Hydroxy-3-methyl-2-oxopentanoate + NADPH + H+ (R05068, EC 1.1.1.86). Catalysed by ketol-acid reductoisomerase: ilvC.
Step 9: (R)-2,3-Dihydroxy-3-methylpentanoate <=> (S)-3-Methyl-2-oxopentanoic acid. (R)-2,3-Dihydroxy-3-methylpentanoate <=> (S)-3-Methyl-2-oxopentanoic acid + H2O (R05070, EC 4.2.1.9). Catalysed by dihydroxy-acid dehydratase: ilvD.
Step 10: (S)-3-Methyl-2-oxopentanoic acid <=> L-Isoleucine. Reaction R02199.

Reaction sequence 5
Step 1: L-Glutamyl-tRNA(Glu) <=> (S)-4-Amino-5-oxopentanoate. L-Glutamyl-tRNA(Glu) + NADPH + H+ <=> (S)-4-Amino-5-oxopentanoate + tRNA(Glu) + NADP+ (R04109, EC 1.2.1.70). Catalysed by glutamyl-tRNA reductase: ncot_17315.
Step 2: (S)-4-Amino-5-oxopentanoate <=> 5-Aminolevulinate. 5-Aminolevulinate <=> (S)-4-Amino-5-oxopentanoate (R02272, EC 5.4.3.8). Catalysed by glutamate-1-semialdehyde 2,1-aminomutase: ncot_10380, hemL (ncot_17290).
Step 3: 5-Aminolevulinate <=> Porphobilinogen. 2 5-Aminolevulinate <=> Porphobilinogen + 2 H2O (R00036, EC 4.2.1.24). Catalysed by porphobilinogen synthase: hemB (ncot_17300).
Step 4: Porphobilinogen <=> Hydroxymethylbilane. 4 Porphobilinogen + H2O <=> Hydroxymethylbilane + 4 Ammonia (R00084, EC 2.5.1.61). Catalysed by hydroxymethylbilane synthase: hemC (ncot_17310).
Step 5: Hydroxymethylbilane <=> Uroporphyrinogen III. Hydroxymethylbilane <=> Uroporphyrinogen III + H2O (R03165, EC 4.2.1.75). Catalysed by uroporphyrinogen-III synthase: ncot_02960; uroporphyrinogen III methyltransferase / synthase: ncot_17305.
Step 6: Uroporphyrinogen III <=> Coproporphyrinogen III. Uroporphyrinogen III <=> Coproporphyrinogen III + 4 CO2 (R03197, EC 4.1.1.37). Catalysed by uroporphyrinogen decarboxylase: hemE (ncot_15790).
Step 7: Coproporphyrinogen III <=> Coproporphyrin III. Coproporphyrinogen III + 3 Oxygen <=> Coproporphyrin III + 3 Hydrogen peroxide (R04178, EC 1.3.3.15). Catalysed by protoporphyrinogen/coproporphyrinogen III oxidase: hemG (ncot_15775).
Step 8: Coproporphyrin III <=> Fe-coproporphyrin III. Fe-coproporphyrin III + 2 H+ <=> Coproporphyrin III + Fe2+ (R11329, EC 4.99.1.9). Catalysed by protoporphyrin/coproporphyrin ferrochelatase: ncot_07450.
Step 9: Fe-coproporphyrin III <=> Heme. Fe-coproporphyrin III + 2 Hydrogen peroxide <=> Heme + 2 CO2 + 4 H2O (R11522, EC 1.3.98.5). Catalysed by hydrogen peroxide-dependent heme synthase: ncot_15770.

Reaction sequence 6 (genes listed for only part of it)
Step 1: 5-Phospho-alpha-D-ribose 1-diphosphate <=> 1-(5-Phospho-D-ribosyl)-ATP. 1-(5-Phospho-D-ribosyl)-ATP + Diphosphate <=> ATP + 5-Phospho-alpha-D-ribose 1-diphosphate (R01071, EC 2.4.2.17). Catalysed by ATP phosphoribosyltransferase: ncot_13825.
Step 2: 1-(5-Phospho-D-ribosyl)-ATP <=> Phosphoribosyl-AMP. 1-(5-Phospho-D-ribosyl)-ATP + H2O <=> Phosphoribosyl-AMP + Diphosphate (R04035, EC 3.6.1.31). Catalysed by phosphoribosyl-ATP pyrophosphohydrolase: ncot_13830.
Step 3: Phosphoribosyl-AMP <=> 5-(5-Phospho-D-ribosylaminoformimino)-1-(5-phosphoribosyl)-imidazole-4-carboxamide. Phosphoribosyl-AMP + H2O <=> 5-(5-Phospho-D-ribosylaminoformimino)-1-(5-phosphoribosyl)-imidazole-4-carboxamide (R04037, EC 3.5.4.19). Catalysed by phosphoribosyl-AMP cyclohydrolase: hisI (ncot_07085).
Step 4: 5-(5-Phospho-D-ribosylaminoformimino)-1-(5-phosphoribosyl)-imidazole-4-carboxamide <=> N-(5'-Phospho-D-1'-ribulosylformimino)-5-amino-1-(5''-phospho-D-ribosyl)-4-imidazolecarboxamide. Reaction R04640.
Step 5: N-(5'-Phospho-D-1'-ribulosylformimino)-5-amino-1-(5''-phospho-D-ribosyl)-4-imidazolecarboxamide <=> D-erythro-1-(Imidazol-4-yl)glycerol 3-phosphate. N-(5'-Phospho-D-1'-ribulosylformimino)-5-amino-1-(5''-phospho-D-ribosyl)-4-imidazolecarboxamide + L-Glutamine <=> D-erythro-1-(Imidazol-4-yl)glycerol 3-phosphate + 1-(5'-Phosphoribosyl)-5-amino-4-imidazolecarboxamide + L-Glutamate (R04558, EC 4.3.2.10). Catalysed by imidazole glycerol-phosphate synthase subunit HisF: hisF (ncot_07050); imidazole glycerol-phosphate synthase subunit HisH: hisH (ncot_07040).
Step 6: D-erythro-1-(Imidazol-4-yl)glycerol 3-phosphate <=> 3-(Imidazol-4-yl)-2-oxopropyl phosphate. Reaction R03457.
Step 7: 3-(Imidazol-4-yl)-2-oxopropyl phosphate <=> L-Histidinol phosphate. L-Histidinol phosphate + 2-Oxoglutarate <=> 3-(Imidazol-4-yl)-2-oxopropyl phosphate + L-Glutamate (R03243, EC 2.6.1.9). Catalysed by histidinol-phosphate aminotransferase: hisC (ncot_00870), ncot_07030.
Step 8: L-Histidinol phosphate <=> L-Histidinol. L-Histidinol phosphate + H2O <=> L-Histidinol + Orthophosphate (R03013, EC 3.1.3.15). Catalysed by histidinol-phosphatase: hisN (ncot_13385).
Step 9: L-Histidinol <=> L-Histidinal. L-Histidinol + NAD+ <=> L-Histidinal + NADH + H+ (R03012, EC 1.1.1.23). Catalysed by histidinol dehydrogenase: hisD (ncot_07025).
Step 10: L-Histidinal <=> L-Histidine. L-Histidinal + H2O + NAD+ <=> L-Histidine + NADH + H+ (R01163, EC 1.1.1.23). Catalysed by histidinol dehydrogenase: hisD.

Reaction sequence 7 (genes listed for only part of it)
Step 1: Oxaloacetate <=> Phosphoenolpyruvate. GTP + Oxaloacetate <=> GDP + Phosphoenolpyruvate + CO2 (R00431, EC 4.1.1.32). Catalysed by phosphoenolpyruvate carboxykinase (GTP): ncot_00695. Alternatively: ITP + Oxaloacetate <=> IDP + Phosphoenolpyruvate + CO2 (R00726, EC 4.1.1.32). Catalysed by phosphoenolpyruvate carboxykinase (GTP): ncot_00695.
Step 2: Phosphoenolpyruvate <=> 2-Phospho-D-glycerate. 2-Phospho-D-glycerate <=> Phosphoenolpyruvate + H2O (R00658, EC 4.2.1.11). Catalysed by enolase 1/2/3: eno (ncot_15435).
Step 3: 2-Phospho-D-glycerate <=> 3-Phospho-D-glycerate (R01518, EC 5.4.2.11). Catalysed by 2,3-bisphosphoglycerate-dependent phosphoglycerate mutase: ncot_02915.
Step 4: 3-Phospho-D-glycerate <=> 3-Phospho-D-glyceroyl phosphate. ATP + 3-Phospho-D-glycerate <=> ADP + 3-Phospho-D-glyceroyl phosphate (R01512, EC 2.7.2.3). Catalysed by phosphoglycerate kinase: ncot_09450.
Step 5: 3-Phospho-D-glyceroyl phosphate <=> D-Glyceraldehyde 3-phosphate. Reaction R01061 or R01063.
Step 6: D-Glyceraldehyde 3-phosphate <=> Glycerone phosphate (R01015, EC 5.3.1.1). Catalysed by triosephosphate isomerase (TIM): ncot_09445.
Step 7: Glycerone phosphate + D-Glyceraldehyde 3-phosphate <=> D-Fructose 1,6-bisphosphate. D-Fructose 1,6-bisphosphate <=> Glycerone phosphate + D-Glyceraldehyde 3-phosphate (R01068, EC 4.1.2.13). Catalysed by fructose-bisphosphate aldolase, class II: fbaA (ncot_01495).
Step 8: D-Fructose 1,6-bisphosphate <=> D-Fructose 6-phosphate. D-Fructose 1,6-bisphosphate + H2O <=> D-Fructose 6-phosphate + Orthophosphate (R00762, EC 3.1.3.11). Catalysed by fructose-1,6-bisphosphatase II: glpX (ncot_14830).

Reaction sequence 8 (genes listed for only part of it)
Step 1: alpha-D-Glucose <=> alpha-D-Glucose 6-phosphate. Reaction R01786 or R02189 or R09085.
Step 2: alpha-D-Glucose 6-phosphate <=> D-Fructose 6-phosphate (R13199, EC 5.3.1.9). Catalysed by glucose-6-phosphate isomerase: ncot_09405.
Step 3: D-Fructose 6-phosphate <=> D-Fructose 1,6-bisphosphate. ATP + D-Fructose 6-phosphate <=> ADP + D-Fructose 1,6-bisphosphate (R00756, EC 2.7.1.11). Catalysed by ATP-dependent phosphofructokinase / diphosphate-dependent phosphofructokinase: ncot_06705.
Step 4: D-Fructose 1,6-bisphosphate <=> Glycerone phosphate + D-Glyceraldehyde 3-phosphate. Reaction R01068 (fbaA), as in step 7 of reaction sequence 7.
Step 5: Glycerone phosphate <=> D-Glyceraldehyde 3-phosphate. Reaction R01015 (ncot_09445), as in step 6 of reaction sequence 7.
Step 6: D-Glyceraldehyde 3-phosphate <=> 3-Phospho-D-glyceroyl phosphate. Reaction R01061 or R01063.
Step 7: 3-Phospho-D-glyceroyl phosphate <=> 3-Phospho-D-glycerate. Reaction R01512 (ncot_09450), as in step 4 of reaction sequence 7.
Step 8: 3-Phospho-D-glycerate <=> 2-Phospho-D-glycerate. Reaction R01518 (ncot_02915), as in step 3 of reaction sequence 7.
Step 9: 2-Phospho-D-glycerate <=> Phosphoenolpyruvate. Reaction R00658 (eno), as in step 2 of reaction sequence 7.
Step 10: Phosphoenolpyruvate <=> Pyruvate. ATP + Pyruvate <=> ADP + Phosphoenolpyruvate (R00200, EC 2.7.1.40). Catalysed by pyruvate kinase: pyk (ncot_07145).

Reaction sequence 9
Step 1: L-Glutamyl-tRNA(Glu) <=> (S)-4-Amino-5-oxopentanoate. Reaction R04109 (ncot_17315), as in step 1 of reaction sequence 5.
Step 2: (S)-4-Amino-5-oxopentanoate <=> 5-Aminolevulinate. Reaction R02272 (ncot_10380, hemL), as in step 2 of reaction sequence 5.
Step 3: 5-Aminolevulinate <=> Porphobilinogen. Reaction R00036 (hemB), as in step 3 of reaction sequence 5.
Step 4: Porphobilinogen <=> Hydroxymethylbilane. Reaction R00084 (hemC), as in step 4 of reaction sequence 5.
Step 5: Hydroxymethylbilane <=> Uroporphyrinogen III. Reaction R03165 (ncot_02960, ncot_17305), as in step 5 of reaction sequence 5.
Step 6: Uroporphyrinogen III <=> Precorrin 2. 2 S-Adenosyl-L-methionine + Uroporphyrinogen III <=> 2 S-Adenosyl-L-homocysteine + Precorrin 2 (R03194, EC 2.1.1.107). Catalysed by uroporphyrin-III C-methyltransferase / precorrin-2 dehydrogenase / sirohydrochlorin ferrochelatase: cobA (ncot_09130); uroporphyrinogen III methyltransferase / synthase: ncot_17305.
Step 7: Precorrin 2 <=> Sirohydrochlorin. Precorrin 2 + NAD+ <=> Sirohydrochlorin + NADH + H+ (R03947, EC 1.3.1.76). Catalysed by uroporphyrin-III C-methyltransferase / precorrin-2 dehydrogenase / sirohydrochlorin ferrochelatase: cobA.
Step 8: Sirohydrochlorin <=> Siroheme. Siroheme + 2 H+ <=> Fe2+ + Sirohydrochlorin (R02864, EC 4.99.1.4). Catalysed by uroporphyrin-III C-methyltransferase / precorrin-2 dehydrogenase / sirohydrochlorin ferrochelatase: cobA.

Reaction sequence 10
Step 1: D-Fructose 6-phosphate <=> D-Glucosamine 6-phosphate. L-Glutamine + D-Fructose 6-phosphate <=> L-Glutamate + D-Glucosamine 6-phosphate (R00768, EC 2.6.1.16). Catalysed by glutamine---fructose-6-phosphate transaminase (isomerizing): glmS (ncot_03695).
Step 2: D-Glucosamine 6-phosphate <=> alpha-D-Glucosamine 1-phosphate. alpha-D-Glucosamine 1-phosphate <=> D-Glucosamine 6-phosphate (R02060, EC 5.4.2.10). Catalysed by phosphoglucosamine mutase: ncot_03670.
Step 3: alpha-D-Glucosamine 1-phosphate <=> N-Acetyl-alpha-D-glucosamine 1-phosphate. Acetyl-CoA + alpha-D-Glucosamine 1-phosphate <=> CoA + N-Acetyl-alpha-D-glucosamine 1-phosphate (R05332, EC 2.3.1.157). Catalysed by bifunctional UDP-N-acetylglucosamine pyrophosphorylase / glucosamine-1-phosphate N-acetyltransferase: glmU (ncot_15690).
Step 4: N-Acetyl-alpha-D-glucosamine 1-phosphate <=> UDP-N-acetyl-alpha-D-glucosamine. UTP + N-Acetyl-alpha-D-glucosamine 1-phosphate <=> Diphosphate + UDP-N-acetyl-alpha-D-glucosamine (R00416, EC 2.7.7.23). Catalysed by bifunctional UDP-N-acetylglucosamine pyrophosphorylase / glucosamine-1-phosphate N-acetyltransferase: glmU.
Step 5: UDP-N-acetyl-alpha-D-glucosamine <=> UDP-N-acetyl-3-(1-carboxyvinyl)-D-glucosamine. Phosphoenolpyruvate + UDP-N-acetyl-alpha-D-glucosamine <=> UDP-N-acetyl-3-(1-carboxyvinyl)-D-glucosamine + Orthophosphate (R00660, EC 2.5.1.7). Catalysed by UDP-N-acetylglucosamine 1-carboxyvinyltransferase: ncot_08715.
Step 6: UDP-N-acetyl-3-(1-carboxyvinyl)-D-glucosamine <=> UDP-N-acetylmuramate. UDP-N-acetylmuramate + NAD+ <=> UDP-N-acetyl-3-(1-carboxyvinyl)-D-glucosamine + NADH + H+ (R03191, EC 1.3.1.98). Catalysed by UDP-N-acetylmuramate dehydrogenase: ncot_16845. Alternatively: UDP-N-acetylmuramate + NADP+ <=> UDP-N-acetyl-3-(1-carboxyvinyl)-D-glucosamine + NADPH + H+ (R03192, EC 1.3.1.98). Catalysed by UDP-N-acetylmuramate dehydrogenase: ncot_16845.

Reaction sequence 11 (genes listed for only part of it)
Step 1: Oxaloacetate + Acetyl-CoA <=> Citrate. Reaction R00351.
Step 2: Citrate <=> Isocitrate. Citrate <=> cis-Aconitate + H2O (R01325, EC 4.2.1.3). Catalysed by aconitate hydratase A / 2-methylisocitrate dehydratase: ncot_08195. Then: Isocitrate <=> cis-Aconitate + H2O (R01900, EC 4.2.1.3). Catalysed by aconitate hydratase A / 2-methylisocitrate dehydratase: ncot_08195. Alternatively: Citrate <=> Isocitrate (R01324, EC 4.2.1.3). Catalysed by aconitate hydratase A / 2-methylisocitrate dehydratase: ncot_08195.
Step 3: Isocitrate <=> 2-Oxoglutarate. Isocitrate + NADP+ <=> Oxalosuccinate + NADPH + H+ (R01899, EC 1.1.1.42). Catalysed by isocitrate dehydrogenase: ncot_04055. Then: Oxalosuccinate <=> 2-Oxoglutarate + CO2 (R00268, EC 1.1.1.42). Catalysed by isocitrate dehydrogenase: ncot_04055. Alternatively: Isocitrate + NADP+ <=> 2-Oxoglutarate + CO2 + NADPH + H+ (R00267, EC 1.1.1.42). Catalysed by isocitrate dehydrogenase: ncot_04055.

Reaction sequence 12
Step 1: 2-Oxoglutarate + Enzyme N6-(lipoyl)lysine => [Dihydrolipoyllysine-residue succinyltransferase] S-succinyldihydrolipoyllysine. 2-Oxoglutarate + Thiamin diphosphate <=> 3-Carboxy-1-hydroxypropyl-ThPP + CO2 (R00621, EC 1.2.4.2). Catalysed by multifunctional 2-oxoglutarate metabolism enzyme: ncot_13190. Then: 3-Carboxy-1-hydroxypropyl-ThPP + Enzyme N6-(lipoyl)lysine <=> [Dihydrolipoyllysine-residue succinyltransferase] S-succinyldihydrolipoyllysine + Thiamin diphosphate (R03316, EC 1.2.4.2). Catalysed by multifunctional 2-oxoglutarate metabolism enzyme: ncot_13190. Alternatively: 2-Oxoglutarate + Enzyme N6-(lipoyl)lysine <=> [Dihydrolipoyllysine-residue succinyltransferase] S-succinyldihydrolipoyllysine + CO2 (R01700, EC 1.2.4.2). Catalysed by multifunctional 2-oxoglutarate metabolism enzyme: ncot_13190.
Step 2: [Dihydrolipoyllysine-residue succinyltransferase] S-succinyldihydrolipoyllysine => Succinyl-CoA + Enzyme N6-(dihydrolipoyl)lysine. Succinyl-CoA + Enzyme N6-(dihydrolipoyl)lysine <=> CoA + [Dihydrolipoyllysine-residue succinyltransferase] S-succinyldihydrolipoyllysine (R02570, EC 2.3.1.61). Catalysed by multifunctional 2-oxoglutarate metabolism enzyme: ncot_13190.
Step 3: Enzyme N6-(dihydrolipoyl)lysine <=> Enzyme N6-(lipoyl)lysine. Enzyme N6-(dihydrolipoyl)lysine + NAD+ <=> Enzyme N6-(lipoyl)lysine + NADH + H+ (R07618, EC 1.8.1.4). Catalysed by dihydrolipoyl dehydrogenase: lpdA (ncot_04275), lpdA (ncot_10900).
  Alternative to steps 1-2: 2-Oxoglutarate <=> Succinyl-CoA. 2 Reduced ferredoxin + Succinyl-CoA + CO2 + 2 H+ <=> 2 Oxidized ferredoxin + 2-Oxoglutarate + CoA (R01197, EC 1.2.7.11, 1.2.7.3). Catalysed by 2-oxoglutarate/2-oxoacid ferredoxin oxidoreductase subunit alpha: ncot_17055; 2-oxoglutarate/2-oxoacid ferredoxin oxidoreductase subunit beta: ncot_17060.
Step 4: Succinyl-CoA <=> Succinate. ATP + Succinate + CoA <=> ADP + Orthophosphate + Succinyl-CoA (R00405, EC 6.2.1.5). Catalysed by succinyl-CoA synthetase alpha subunit: sucD (ncot_03990); succinyl-CoA synthetase beta subunit: sucC (ncot_03985).
Step 5: Succinate <=> Fumarate. Quinone + Succinate <=> Hydroquinone + Fumarate (R02164, EC 1.3.5.1). Catalysed by succinate dehydrogenase flavoprotein subunit: ncot_04105; succinate dehydrogenase iron-sulfur subunit: ncot_04100; succinate dehydrogenase cytochrome b subunit: ncot_04110.
Step 6: Fumarate <=> (S)-Malate. (S)-Malate <=> Fumarate + H2O (R01082, EC 4.2.1.2). Catalysed by fumarate hydratase, class I: ncot_15025; fumarate hydratase, class II: ncot_15065.
Step 7: (S)-Malate <=> Oxaloacetate. (S)-Malate + NAD+ <=> Oxaloacetate + NADH + H+ (R00342, EC 1.1.1.37). Catalysed by malate dehydrogenase: ncot_04040.

Reaction sequence 13
Step 1: IMP <=> Xanthosine 5'-phosphate. IMP + NAD+ + H2O <=> Xanthosine 5'-phosphate + NADH + H+ (R01130, EC 1.1.1.205). Catalysed by IMP dehydrogenase: guaB (ncot_03815), ncot_03820.
Step 2: Xanthosine 5'-phosphate <=> GMP. ATP + Xanthosine 5'-phosphate + Ammonia <=> AMP + Diphosphate + GMP (R01230, EC 6.3.5.2). Catalysed by GMP synthase (glutamine-hydrolysing): guaA (ncot_03850). Alternatively: ATP + Xanthosine 5'-phosphate + L-Glutamine + H2O <=> AMP + Diphosphate + GMP + L-Glutamate (R01231, EC 6.3.5.2). Catalysed by GMP synthase (glutamine-hydrolysing): guaA.
Step 3: GMP <=> GDP. ATP + GMP <=> ADP + GDP (R00332, EC 2.7.4.8). Catalysed by guanylate kinase: gmk (ncot_09850).
Step 4: GDP <=> GTP. ATP + GDP <=> ADP + GTP (R00330, EC 2.7.4.6). Catalysed by nucleoside-diphosphate kinase: ndk (ncot_05260).

Reaction sequence 14
Step 1: UMP <=> UDP. ATP + UMP <=> ADP + UDP (R00158, EC 2.7.4.22). Catalysed by uridylate kinase: ncot_06155.
Step 2: UDP <=> UTP. ATP + UDP <=> ADP + UTP (R00156, EC 2.7.4.6). Catalysed by nucleoside-diphosphate kinase: ndk.
Step 3: UTP <=> CTP. ATP + UTP + Ammonia <=> ADP + Orthophosphate + CTP (R00571, EC 6.3.4.2). Catalysed by CTP synthase: ncot_13600. Alternatively: ATP + UTP + L-Glutamine + H2O <=> ADP + Orthophosphate + CTP + L-Glutamate (R00573, EC 6.3.4.2). Catalysed by CTP synthase: ncot_13600.
Step 4: CTP <=> CDP. ATP + CDP <=> ADP + CTP (R00570, EC 2.7.4.6). Catalysed by nucleoside-diphosphate kinase: ndk.

Reaction sequence 15
Step 1: beta-D-Glucose 6-phosphate <=> D-Glucono-1,5-lactone 6-phosphate. beta-D-Glucose 6-phosphate + NADP+ <=> D-Glucono-1,5-lactone 6-phosphate + NADPH + H+ (R02736, EC 1.1.1.363, 1.1.1.49). Catalysed by glucose-6-phosphate 1-dehydrogenase: zwf (ncot_18525). Alternatively: beta-D-Glucose 6-phosphate + NAD+ <=> D-Glucono-1,5-lactone 6-phosphate + NADH + H+ (R10907, EC 1.1.1.363). Catalysed by glucose-6-phosphate 1-dehydrogenase: zwf.
Step 2: D-Glucono-1,5-lactone 6-phosphate <=> 6-Phospho-D-gluconate. D-Glucono-1,5-lactone 6-phosphate + H2O <=> 6-Phospho-D-gluconate (R02035, EC 3.1.1.31). Catalysed by 6-phosphogluconolactonase: pgl (ncot_09410).
Step 3: 6-Phospho-D-gluconate <=> D-Ribulose 5-phosphate. 6-Phospho-D-gluconate + NADP+ <=> D-Ribulose 5-phosphate + CO2 + NADPH + H+ (R01528, EC 1.1.1.44). Catalysed by 6-phosphogluconate dehydrogenase: gnd (ncot_00015). Alternatively: 6-Phospho-D-gluconate + NAD+ <=> D-Ribulose 5-phosphate + CO2 + NADH + H+ (R10221, EC 1.1.1.343). Catalysed by 6-phosphogluconate dehydrogenase: gnd.

Reaction sequence 16
Step 1: L-Aspartate <=> Iminoaspartate. L-Aspartate + Oxygen <=> Iminoaspartate + Hydrogen peroxide (R00481, EC 1.4.3.16). Catalysed by L-aspartate oxidase: ncot_17480.
Step 2: Iminoaspartate <=> Quinolinate. Quinolinate + 2 H2O + Orthophosphate <=> Iminoaspartate + Glycerone phosphate (R04292, EC 2.5.1.72). Catalysed by quinolinate synthase: nadA (ncot_06465).
Step 3: Quinolinate <=> Nicotinate D-ribonucleotide. Nicotinate D-ribonucleotide + Diphosphate + CO2 <=> Quinolinate + 5-Phospho-alpha-D-ribose 1-diphosphate (R03348, EC 2.4.2.19). Catalysed by nicotinate-nucleotide pyrophosphorylase (carboxylating): ncot_17475.
Step 4: Nicotinate D-ribonucleotide <=> Deamino-NAD+. ATP + Nicotinate D-ribonucleotide <=> Diphosphate + Deamino-NAD+ (R03005, EC 2.7.7.18). Catalysed by nicotinate-nucleotide adenylyltransferase: ncot_12795.
Step 5: Deamino-NAD+ <=> NAD+. ATP + Deamino-NAD+ + L-Glutamine + H2O <=> AMP + Diphosphate + NAD+ + L-Glutamate (R00257, EC 6.3.5.1). Catalysed by NAD+ synthase (glutamine-hydrolysing): ncot_12220.

The pathway described above: Metabolic pathways - Nocardioides sp. JQ2195
KEGG pathway noca01100
Class: Pathway map
